One subsystem of 33039.0 (lanl/friendlyNets), a genome-scale metabolic model of Mediterraneibacter torques: 10 reactions and 6 genes.
The model file names no subsystems; reactions are grouped by the subsystem or pathway that their identifiers have in BiGG, VMH, KEGG or MetaCyc, so a group may be only a fragment of its pathway.

1. ATP:pantothenate 4'-phosphotransferase, EC 2.7.1.33
   PAN + ATP -> ADP + H+ + 4-phosphopantothenate  (cytosol)
   Genes: URW88278.1 or URW88279.1

2. (R)-4'-Phosphopantothenate:L-cysteine ligase, EC 6.3.2.5
   CTP + L-Cysteine + 4-phosphopantothenate -> (R)-4'-Phosphopantothenoyl-L-cysteine + PPi + CMP + 2 H+  (cytosol)
   Genes: URW88610.1

3. N-[(R)-4'-Phosphopantothenoyl]-L-cysteine carboxy-lyase, EC 4.1.1.36
   H+ + (R)-4'-Phosphopantothenoyl-L-cysteine -> CO2 + Phosphopantetheine  (cytosol)
   Genes: URW88610.1

4. ATP:pantetheine-4'-phosphate adenylyltransferase, EC 2.7.7.3
   Phosphopantetheine + ATP -> PPi + Dephospho-CoA  (cytosol)
   Genes: URW89481.1

5. ATP:dephospho-CoA 3'-phosphotransferase, EC 2.7.1.24
   Dephospho-CoA + ATP -> ADP + CoA + H+  (cytosol)
   Genes: URW89401.1

6. (R)-4'-Phosphopantothenate:L-cysteine ligase, EC 6.3.2.5, 6.3.2.51
   ATP + L-Cysteine + 4-phosphopantothenate -> PPi + AMP + 2 H+ + (R)-4'-Phosphopantothenoyl-L-cysteine  (cytosol)
   Genes: URW88610.1

7. ATP:pantothenate 4'-phosphotransferase, EC 2.7.1.33
   N-Pantothenoylcysteine + ATP -> ADP + H+ + (R)-4'-Phosphopantothenoyl-L-cysteine  (cytosol)
   Genes: URW88278.1 or URW88279.1

8. 5,10-Methylenetetrahydrofolate:3-methyl-2-oxobutanoate hydroxymethyltransferase, EC 2.1.2.11
   H2O + 3-Methyl-2-oxobutanoate + 5-10-Methylenetetrahydrofolate <-> 2-Dehydropantoate + Tetrahydrofolate  (cytosol)
   Genes: URW88950.1

9. ATP:pantothenate 4'-phosphotransferase, EC 2.7.1.33, 2.7.1.34
   Pantetheine + ATP -> ADP + H+ + Phosphopantetheine  (cytosol)
   Genes: URW88278.1 or URW88279.1

10. CoA:apo-[acyl-carrier-protein] pantetheinephosphotransferase, EC 2.7.8.-, 2.7.8.7
   CoA + apo-ACP -> Adenosine 3-5-bisphosphate + ACP  (cytosol)

Genes: URW88610.1, URW89401.1, URW89481.1, URW88278.1, URW88279.1, URW88950.1

Subsystem: Pantothenate and CoA biosynthesis